Cardiolipin Biosynthesis CL(a-13:0/19:0/24:0/24:0) (SMP0327893)

Organism: Mus musculus
Category: Metabolite Pathway / Metabolic

Description
Cardiolipin (CL) is an important component of the inner mitochondrial membrane where it constitutes about 20% of the total lipid composition. It is essential for the optimal function of numerous enzymes that are involved in mitochondrial energy metabolism (Wikipedia). Cardiolipin biosynthesis occurs mainly in the mitochondria, but there also exists an alternative synthesis route for CDP-diacylglycerol that takes place in the endoplasmic reticulum. This second route may supplement this pathway. All membrane-localized enzymes are coloured dark green in the image. First, dihydroxyacetone phosphate (or glycerone phosphate) from glycolysis is used by the cytosolic enzyme glycerol-3-phosphate dehydrogenase [NAD(+)] to synthesize sn-glycerol 3-phosphate. Second, the mitochondrial outer membrane enzyme glycerol-3-phosphate acyltransferase esterifies an acyl-group to the sn-1 position of sn-glycerol 3-phosphate to form 1-acyl-sn-glycerol 3-phosphate (lysophosphatidic acid or LPA). Third, the enzyme 1-acyl-sn-glycerol-3-phosphate acyltransferase converts LPA into phosphatidic acid (PA or 1,2-diacyl-sn-glycerol 3-phosphate) by esterifying an acyl-group to the sn-2 position of the glycerol backbone. PA is then transferred to the inner mitochondrial membrane to continue cardiolipin synthesis. Fourth, magnesium-dependent phosphatidate cytidylyltransferase catalyzes the conversion of PA into CDP-diacylglycerol. Fifth, CDP-diacylglycerol--glycerol-3-phosphate 3-phosphatidyltransferase synthesizes phosphatidylglycerophosphate (PGP). Sixth, phosphatidylglycerophosphatase and protein-tyrosine phosphatase dephosphorylates PGP to form phosphatidylglycerol (PG). Last, cardiolipin synthase catalyzes the synthesis of cardiolipin by transferring a phosphatidyl group from a second CDP-diacylglycerol to PG. It requires a divalent metal cation cofactor.

References
PMID 3027100, PMID 3755721, PMID 3015943, PMID 1721057, PMID 16682971, PMID 16141072